Tyrosine metabolism in Enterococcus pallens DSM 15690
Subsystem of AGORA2 Enterococcus pallens DSM 15690, a genome-scale metabolic model of Enterococcus pallens DSM 15690, version 2.01. It holds 3 reactions and 9 genes.

- NAD+ + Prephenate => 3-(4-hydroxyphenyl)pyruvate + CO2 + NADH in the cytosol. prephenate dehydrogenase (EC 1.3.1.12), encoded by RV10_RS11640.
- 2-Oxoglutarate + L-tyrosine <=> 3-(4-hydroxyphenyl)pyruvate + L-glutamate in the cytosol. Tyrosine Transaminase (EC 2.6.1.1, 2.6.1.5, 2.6.1.57, 2.6.1.9), encoded by (RV10_RS11120 or RV10_RS22320 or RV10_RS00085 or RV10_RS08810 or RV10_RS22185 or RV10_RS08025 or RV10_RS06375) or (unknown gene and RV10_RS05280).
- NADP+ + Prephenate => 3-(4-hydroxyphenyl)pyruvate + CO2 + NADPH in the cytosol. PrephenateNADP+ oxidoreductase(decarboxylating) (EC 1.3.1.13), encoded by RV10_RS11640.

Genes: RV10_RS11640, RV10_RS11120, RV10_RS22320, RV10_RS00085, RV10_RS08810, RV10_RS22185, RV10_RS08025, RV10_RS06375, RV10_RS05280